One subsystem of AGORA2 Streptococcus pneumoniae GA41538, a genome-scale metabolic model of Streptococcus pneumoniae GA41538, version 2.01: 18 reactions and 2 genes.

reaction | equation | compartment | EC | gene rule | PMID
Hydrolysis of L-alanyl-L-aspartate | L-alanyl-L-aspartate + H2O ⇌ L-alanine + L-aspartate | cytosol | 3.4.11.23 | SPAR72_RS09345 or SPAR72_RS05270 | -
Hydrolysis of L-alanyl-L-glutamine | L-alanyl-L-glutamine + H2O ⇌ L-alanine + L-glutamine | cytosol | 3.4.11.23 | SPAR72_RS09345 or SPAR72_RS05270 | -
Hydrolysis of L-alanyl-L-glutamate | L-alanyl-L-glutamate + H2O ⇌ L-alanine + L-glutamate | cytosol | 3.4.11.23 | SPAR72_RS09345 or SPAR72_RS05270 | -
Hydrolysis of L-alanylglycine | L-alanylglycine + H2O ⇌ L-alanine + Glycine | cytosol | 3.4.11.23 | SPAR72_RS09345 or SPAR72_RS05270 | -
Hydrolysis of L-alanyl-L-histidine | L-alanyl-L-histidine + H2O ⇌ L-alanine + L-histidine | cytosol | 3.4.11.23 | SPAR72_RS09345 or SPAR72_RS05270 | -
Hydrolysis of L-alanyl-L-leucine | L-alanyl-L-leucine + H2O ⇌ L-alanine + L-leucine | cytosol | 3.4.11.23 | SPAR72_RS09345 or SPAR72_RS05270 | -
Hydrolysis of L-alanyl-L-threonine | L-alanyl-L-threonine + H2O ⇌ L-alanine + L-threonine | cytosol | 3.4.11.23 | SPAR72_RS09345 or SPAR72_RS05270 | -
Hydrolysis of L-methionyl-L-alanine | H2O + L-methionyl-L-alanine ⇌ L-alanine + L-methionine | cytosol | 3.4.11.23 | SPAR72_RS09345 or SPAR72_RS05270 | -
Hydrolysis of Glycyl-L-methionine | Glycyl-L-methionine + H2O ⇌ Glycine + L-methionine | cytosol | 3.4.11.23 | SPAR72_RS09345 or SPAR72_RS05270 | -
Hydrolysis of Glycyl-L-asparagine | Glycyl-L-asparagine + H2O ⇌ L-asparagine + Glycine | cytosol | 3.4.11.23 | SPAR72_RS09345 or SPAR72_RS05270 | -
Hydrolysis of Glycyl-L-aspartate | Glycyl-L-aspartate + H2O ⇌ L-aspartate + Glycine | cytosol | 3.4.11.23 | SPAR72_RS09345 or SPAR72_RS05270 | -
Hydrolysis of Glycyl-L-glutamine | Glycyl-L-glutamine + H2O ⇌ L-glutamine + Glycine | cytosol | 3.4.11.23 | SPAR72_RS09345 or SPAR72_RS05270 | -
Hydrolysis of Glycyl-L-glutamate | Glycyl-L-glutamate + H2O ⇌ L-glutamate + Glycine | cytosol | 3.4.11.23 | SPAR72_RS09345 or SPAR72_RS05270 | -
Hydrolysis of Glycylleucine | Glycylleucine + H2O ⇌ Glycine + L-leucine | cytosol | 3.4.11.2 | SPAR72_RS09345 or SPAR72_RS05270 | -
Hydrolysis of Glycylphenylalanine | Glycylphenylalanine + H2O ⇌ Glycine + L-phenylalanine | cytosol | 3.4.11.2 | SPAR72_RS09345 or SPAR72_RS05270 | -
Hydrolysis of Prolylglycine | Glycylproline + H2O ⇌ Glycine + L-proline | cytosol | 3.4.13.18 | SPAR72_RS09345 or SPAR72_RS05270 | -
Hydrolysis of Glycyl-L-tyrosine | Glycyl-L-tyrosine + H2O ⇌ Glycine + L-tyrosine | cytosol | 3.4.11.23 | SPAR72_RS09345 or SPAR72_RS05270 | -
Gly-Cys aminopeptidase | Gly-Cys + H2O → L-cysteine + Glycine | cytosol | - | SPAR72_RS09345 or SPAR72_RS05270 | -

Genes: SPAR72_RS09345, SPAR72_RS05270

Subsystem: Peptide metabolism